CMP-legionaminate biosynthesis I in an organism or community that the file does not name
Subsystem of filtered-Reactions.tbl (DriesClose/Validation-PaRMMoSaHN), a genome-scale metabolic model of an organism or community that the file does not name. It holds 3 reactions and 2 genes.

1. L-glutamine:D-fructose-6-phosphate isomerase (deaminating), EC 2.6.1.16, 5.3.1.19
   L-Glutamine + D-fructose-6-phosphate <-> L-Glutamate + D-Glucosamine phosphate  (cytosol)
   Genes: MAHDIM_06085

2. L-glutamine:D-fructose-6-phosphate isomerase (deaminating), EC 2.6.1.16, 5.3.1.19
   L-Glutamine + 6-O-phosphonato-beta-D-fructofuranose <-> L-Glutamate + D-Glucosamine phosphate  (cytosol)
   Genes: MAHDIM_06085

3. D-Glucosamine 1-phosphate 1,6-phosphomutase, EC 5.4.2.10
   D-Glucosamine1-phosphate <-> D-Glucosamine phosphate  (cytosol)
   Genes: MAHDIM_02760

Genes: MAHDIM_06085, MAHDIM_02760